Transport, Outer Membrane Porin in an organism or community that the file does not name
Subsystem of SRR9205720.asm1 (Gibbons-Lab/2021_microbiome_course_data), a genome-scale metabolic model of an organism or community that the file does not name. It holds 84 reactions and 5 genes.
The model file names no subsystems; reactions are grouped by the subsystem or pathway that their identifiers have in BiGG, VMH, KEGG or MetaCyc, so a group may be only a fragment of its pathway.

1. 3AMP transport via diffusion (extracellular to periplasm) (3AMPtex)
   3 AMP [extracellular space] <=> 3 AMP [periplasm]

2. 3CMP transport via diffusion (extracellular to periplasm) (3CMPtex)
   3 CMP [extracellular space] <=> 3 CMP [periplasm]

3. LalaDgluMdap (tripeptide) transport via diffusion (extracellular to periplasm) (3PEPTtex)
   L-alanine-D-glutamate-meso-2,6-diaminoheptanedioate [extracellular space] <=> L-alanine-D-glutamate-meso-2,6-diaminoheptanedioate [periplasm]

4. N-Acetyl-D-glucosamine transport via diffusion (extracellular to periplasm) (ACGAtex)
   N-Acetyl-D-glucosamine [extracellular space] <=> N-Acetyl-D-glucosamine [periplasm]

5. Adenine transport via diffusion (extracellular to periplasm) (ADEtex)
   Adenine [extracellular space] <=> Adenine [periplasm]

6. AEP transport via diffusion extracellular to periplasm (AEPtex)
   2-Aminoethylphosphonate [extracellular space] <=> 2-Aminoethylphosphonate [periplasm]

7. L-alanine transport via diffusion (extracellular to periplasm) (ALAtex)
   L-Alanine [extracellular space] <=> L-Alanine [periplasm]

8. L-arginine transport via diffusion (extracellular to periplasm) (ARGtex)
   L-Arginine [extracellular space] <=> L-Arginine [periplasm]

9. L-asparagine transport via diffusion (extracellular to periplasm) (ASNtex)
   L-Asparagine [extracellular space] <=> L-Asparagine [periplasm]

10. Butyrate transport via diffusion (extracellular to periplasm) (BUTtex)
   Butyrate (n-C4:0) [extracellular space] <=> Butyrate (n-C4:0) [periplasm]

11. Cadmium (Cd+2) transport via diffusion (extracellular to periplasm) (CD2tex)
   Cadmium [extracellular space] <=> Cadmium [periplasm]

12. Choline transport via diffusion (extracellular to periplasm) (CHLtex)
   Choline [extracellular space] <=> Choline [periplasm]

13. Cellobiose transport transport via diffusion extracellular to periplasm (CLBtex)
   Cellobiose [extracellular space] <=> Cellobiose [periplasm]

14. Chloramphenicol transport via diffusion (extracellular to periplasm) (CMtex)
   Chloramphenicol [extracellular space] <=> Chloramphenicol [periplasm]

15. CO2 transport via diffusion (extracellular to periplasm) (CO2tex)
   CO2 [extracellular space] <=> CO2 [periplasm]
   Genes: none (spontaneous)

16. L-carnitine transport via diffusion (extracellular to periplasm) (CRNtex)
   L-Carnitine [extracellular space] <=> L-Carnitine [periplasm]

17. Cyanide transport via diffusion (extracellular to periplasm) (CYANtex)
   Hydrogen cyanide [extracellular space] <=> Hydrogen cyanide [periplasm]

18. DAMP transport via diffusion (extracellular to periplasm) (DAMPtex)
   DAMP [extracellular space] <=> DAMP [periplasm]

19. 1,5-Diaminopentane transport via diffusion (extracellular to periplasm) (DAPtex)
   1,5-Diaminopentane [extracellular space] <=> 1,5-Diaminopentane [periplasm]

20. Decanoate transport via diffusion (extracellular to periplasm) (DCAtex)
   Decanoate (n-C10:0) [extracellular space] <=> Decanoate (n-C10:0) [periplasm]

21. DCMP transport via diffusion (extracellular to periplasm) (DCMPtex)
   DCMP [extracellular space] <=> DCMP [periplasm]

22. DGMP transport via diffusion (extracellular to periplasm) (DGMPtex)
   DGMP [extracellular space] <=> DGMP [periplasm]

23. DIMP transport via diffusion (extracellular to periplasm) (DIMPtex)
   DIMP C10H12N4O7P [extracellular space] <=> DIMP C10H12N4O7P [periplasm]

24. Doxorubicin transport via diffusion (extracellular to periplasm) (DOXRBCNtex)
   Doxorubicin [extracellular space] <=> Doxorubicin [periplasm]

25. Deoxyribose transport via diffusion extracellular to periplasm (DRIBtex)
   Deoxyribose [extracellular space] <=> Deoxyribose [periplasm]

26. DTMP transport via diffusion (extracellular to periplasm) (DTMPtex)
   DTMP [extracellular space] <=> DTMP [periplasm]

27. DUMP transport via diffusion (extracellular to periplasm) (DUMPtex)
   DUMP [extracellular space] <=> DUMP [periplasm]

28. D-lactate transport via diffusion (extracellular to periplasm) (D_LACtex)
   D-Lactate [extracellular space] <=> D-Lactate [periplasm]

29. Iron (II) transport via diffusion (extracellular to periplasm) (FE2tex)
   Fe2+ [extracellular space] <=> Fe2+ [periplasm]
   Genes: k141_113_149

30. D-fructose transport via diffusion (extracellular to periplasm) (FRUtex)
   D-Fructose [extracellular space] <=> D-Fructose [periplasm]

31. L-fucose transport via diffusion (extracellular to periplasm) (FUCtex)
   L-Fucose [extracellular space] <=> L-Fucose [periplasm]

32. Fusidic acid transport via diffusion (extracellular to periplasm) (FUSAtex)
   Fusidic acid [extracellular space] <=> Fusidic acid [periplasm]

33. Beta D-galactose transport via diffusion (extracellular to periplasm) (GALBDtex)
   Beta D-Galactose [extracellular space] <=> Beta D-Galactose [periplasm]

34. D-galactarte transport via diffusion (extracellular to periplasm) (GALCTtex)
   D-Galactarate [extracellular space] <=> D-Galactarate [periplasm]

35. L-glutamine transport via diffusion (extracellular to periplasm) (GLNtex)
   L-Glutamine [extracellular space] <=> L-Glutamine [periplasm]

36. L-glutamate transport via diffusion (extracellular to periplasm) (GLUtex)
   L-Glutamate [extracellular space] <=> L-Glutamate [periplasm]

37. Glycine betaine transport via diffusion (extracellular to periplasm) (GLYBtex)
   Glycine betaine [extracellular space] <=> Glycine betaine [periplasm]

38. Glycerol-3-phosphate transport via diffusion (extracellular to periplasm) (GLYC3Ptex)
   Glycerol 3-phosphate [extracellular space] <=> Glycerol 3-phosphate [periplasm]

39. Glycolate transport via diffusion (extracellular to periplasm) (GLYCLTtex)
   Glycolate [extracellular space] <=> Glycolate [periplasm]

40. Hydrogen peroxide transport via diffusion (external) (H2O2tex)
   Hydrogen peroxide [extracellular space] <=> Hydrogen peroxide [periplasm]
   Genes: none (spontaneous)

41. H2O transport via diffusion (extracellular to periplasm) (H2Otex)
   H2O [extracellular space] <=> H2O [periplasm]
   Genes: none (spontaneous)

42. H2s transport via diffusion (extracellular to periplasm) (H2Stex)
   Hydrogen sulfide [extracellular space] <=> Hydrogen sulfide [periplasm]

43. Hydrogen transport via diffusion (extracellular to periplasm) (H2tex)
   Hydrogen [extracellular space] <=> Hydrogen [periplasm]
   Genes: k141_88_33 and k141_88_35

44. L-histidine transport via diffusion (extracellular to periplasm) (HIStex)
   L-Histidine [extracellular space] <=> L-Histidine [periplasm]

45. Hexanoate transport via diffusion (extracellular to periplasm) (HXAtex)
   Hexanoate (n-C6:0) [extracellular space] <=> Hexanoate (n-C6:0) [periplasm]

46. L-isoleucine transport via diffusion (extracellular to periplasm) (ILEtex)
   L-Isoleucine [extracellular space] <=> L-Isoleucine [periplasm]

47. Indole transport via diffusion (extracellular to periplasm) (INDOLEtex)
   Indole [extracellular space] <=> Indole [periplasm]

48. L-alanyl-D-glutamate transport via diffusion (extracellular to periplasm) (LALADGLUtex)
   L-alanine-D-glutamate [extracellular space] <=> L-alanine-D-glutamate [periplasm]

49. L-alanyl-L-glutamate transport via diffusion (extracellular to periplasm) (LALALGLUtex)
   L-alanine-L-glutamate [extracellular space] <=> L-alanine-L-glutamate [periplasm]

50. L-Lyxose transport via diffusion (extracellular to periplasm) (LYXtex)
   L-Lyxose [extracellular space] <=> L-Lyxose [periplasm]

51. L-lactate transport via diffusion (extracellular to periplasm) (L_LACtex)
   L-Lactate [extracellular space] <=> L-Lactate [periplasm]

52. D-mannose transport via diffusion (extracellular to periplasm) (MANtex)
   D-Mannose [extracellular space] <=> D-Mannose [periplasm]

53. Methanol transport via diffusion (extracellular to periplasm) (MEOHtex)
   Methanol [extracellular space] <=> Methanol [periplasm]
   Genes: none (spontaneous)

54. L-methionine transport via diffusion (extracellular to periplasm) (METtex)
   L-Methionine [extracellular space] <=> L-Methionine [periplasm]

55. Magnesium (Mg+2) transport via diffusion (extracellular to periplasm) (MG2tex)
   Magnesium [extracellular space] <=> Magnesium [periplasm]
   Genes: k141_13_20

56. Ammonia transport via diffusion (extracellular to periplasm) (NH4tex)
   Ammonium [extracellular space] <=> Ammonium [periplasm]
   Genes: none (spontaneous)

57. Nitrite transport via diffusion (extracellular to periplasm) (NO2tex)
   Nitrite [extracellular space] <=> Nitrite [periplasm]

58. Nitrate transport via diffusion (extracellular to periplasm) (NO3tex)
   Nitrate [extracellular space] <=> Nitrate [periplasm]

59. Oxygen transport via diffusion (extracellular to periplasm) (O2tex)
   O2 [extracellular space] <=> O2 [periplasm]
   Genes: none (spontaneous)

60. Octanoate transport via diffusion (extracellular to periplasm) (OCTAtex)
   Octanoate (n-C8:0) [extracellular space] <=> Octanoate (n-C8:0) [periplasm]

61. Phenethylacetaldehyde transport via diffusion (extracellular to periplasm) (PACALDtex)
   Phenylacetaldehyde [extracellular space] <=> Phenylacetaldehyde [periplasm]

62. Phenethylamine transport via diffusion (extracellular to periplasm) (PEAMNtex)
   Phenethylamine [extracellular space] <=> Phenethylamine [periplasm]

63. L-Prolinylglycine transport via diffusion (extracellular to periplasm) (PROGLYtex)
   L-Prolinylglycine [extracellular space] <=> L-Prolinylglycine [periplasm]

64. L-proline transport via diffusion (extracellular to periplasm) (PROtex)
   L-Proline [extracellular space] <=> L-Proline [periplasm]

65. Ribose transport via diffusion (extracellular to periplasm) (RIBtex)
   D-Ribose [extracellular space] <=> D-Ribose [periplasm]

66. L-rhamnose transport via diffusion (extracellular to periplasm) (RMNtex)
   L-Rhamnose [extracellular space] <=> L-Rhamnose [periplasm]

67. Selenate transport via diffusion (extracellular to periplasm) (SELtex)
   Selenate [extracellular space] <=> Selenate [periplasm]

68. L-serine transport via diffusion (extracellular to periplasm) (SERtex)
   L-Serine [extracellular space] <=> L-Serine [periplasm]

69. Selenite transport via diffusion (extracellular to periplasm) (SLNTtex)
   Selenite [extracellular space] <=> Selenite [periplasm]

70. Sulfite transport via diffusion (extracellular to periplasm) (SO3tex)
   Sulfite [extracellular space] <=> Sulfite [periplasm]

71. Sulfate transport via diffusion (extracellular to periplasm) (SO4tex)
   Sulfate [extracellular space] <=> Sulfate [periplasm]
   Genes: k141_78_110

72. Sucrose transport transport via diffusion (extracellular to periplasm) (SUCRtex)
   Sucrose [extracellular space] <=> Sucrose [periplasm]

73. D-tartrate transport via diffusion (extracellular to periplasm) (TARTRDtex)
   D-tartrate [extracellular space] <=> D-tartrate [periplasm]

74. Thiocyanate transport via diffusion (extracellular to periplasm) (TCYNTtex)
   Thiocyanate [extracellular space] <=> Thiocyanate [periplasm]

75. L-threonine transport via diffusion (extracellular to periplasm) (THRtex)
   L-Threonine [extracellular space] <=> L-Threonine [periplasm]

76. Trehalose transport via diffusion (extracellular to periplasm) (TREtex)
   Trehalose [extracellular space] <=> Trehalose [periplasm]

77. Thiosulfate transport via diffusion (extracellular to periplasm) (TSULtex)
   Thiosulfate [extracellular space] <=> Thiosulfate [periplasm]

78. Tetracycline transport via diffusion (extracellular to periplasm) (TTRCYCtex)
   Tetracycline [extracellular space] <=> Tetracycline [periplasm]

79. UDP-D-glucuronate transport via diffusion (extracellular to periplasm) (UDPGLCURtex)
   UDP-D-glucuronate [extracellular space] <=> UDP-D-glucuronate [periplasm]

80. Uracil transport via diffusion (extracellular to periplasm) (URAtex)
   Uracil [extracellular space] <=> Uracil [periplasm]

81. L-valine transport via diffusion (extracellular to periplasm) (VALtex)
   L-Valine [extracellular space] <=> L-Valine [periplasm]

82. Xanthine transport via diffusion (extracellular to periplasm) (XANtex)
   Xanthine [extracellular space] <=> Xanthine [periplasm]

83. XMP transport via diffusion (extracellular to periplasm) (XMPtex)
   Xanthosine 5'-phosphate [extracellular space] <=> Xanthosine 5'-phosphate [periplasm]

84. D-xylose transport via diffusion (extracellular to periplasm) (XYLtex)
   D-Xylose [extracellular space] <=> D-Xylose [periplasm]

Genes: k141_113_149, k141_88_33, k141_88_35, k141_13_20, k141_78_110